One subsystem of Lactobacillus alimentarius DSM 20249 (Tjmoutinho/Lactobacillus), a genome-scale metabolic model of Companilactobacillus alimentarius: 3 reactions and 5 genes.
The model file names no subsystems; reactions are grouped by the subsystem or pathway that their identifiers have in BiGG, VMH, KEGG or MetaCyc, so a group may be only a fragment of its pathway.

reaction | equation | compartment | EC | gene rule | PMID
Sedoheptulose 1,7-bisphosphate D-glyceraldehyde-3-phosphate-lyase | Sedoheptulose 1,7-bisphosphate <-> Glycerone-phosphate + D-Erythrose4-phosphate | cytosol | 4.1.2.-, 4.1.2.13 | 1423720_._3_._peg_._875 | -
D-Fructose 6-phosphate:D-glyceraldehyde-3-phosphate glycolaldehyde transferase | D-fructose-6-phosphate + Glyceraldehyde3-phosphate <-> D-Xylulose5-phosphate + D-Erythrose4-phosphate | cytosol | 2.2.1.1 | 1423720_._3_._peg_._1419 or 1423720_._3_._peg_._446 or 1423720_._3_._peg_._445 | -
D-fructose-6-phosphate D-erythrose-4-phosphate-lyase (adding phosphate; acetyl-phosphate-forming) | Phosphate + D-fructose-6-phosphate -> H2O + Acetylphosphate + D-Erythrose4-phosphate | cytosol | 4.1.2.22 | 1423720_._3_._peg_._133 | -

Subsystem: Carbon fixation in photosynthetic organisms